KBase model GCF_000697965.2: Riboflavin metabolism
Organism: Ensifer adhaerens
9 reactions and 6 genes.
The model file names no subsystems; reactions are grouped by the subsystem or pathway that their identifiers have in BiGG, VMH, KEGG or MetaCyc, so a group may be only a fragment of its pathway.

1. D-ribulose 5-phosphate formate-lyase (L-3,4-dihydroxybutan-2-one 4-phosphate-forming) (rxn05040_c0), EC 4.1.99.12
   D-Ribulose5-phosphate → Formate + H+ + 3-4-dihydroxy-2-butanone4-phosphate  (cytosol)
   Genes: ribB
   KEGG R07281

2. 5-amino-6-(D-ribitylamino)uracil butanedionetransferase (rxn03080_c0), EC 2.5.1.78
   4--1-D-Ribitylamino-5-aminouracil + 3-4-dihydroxy-2-butanone4-phosphate ⇌ 2 H2O + Phosphate + H+ + 6-7-Dimethyl-8--1-D-ribityllumazine  (cytosol)
   Genes: FA04_RS11225 and ribH
   KEGG R04457

3. 6,7-Dimethyl-8-(1-D-ribityl)lumazine:6,7-dimethyl-8-(1-D-ribityl)lumazine 2,3-butanediyltransferase (rxn00048_c0), EC 2.5.1.9
   H+ + 2 6-7-Dimethyl-8--1-D-ribityllumazine → Riboflavin + 4--1-D-Ribitylamino-5-aminouracil  (cytosol)
   Genes: FA04_RS04725
   KEGG R00066

4. ATP:riboflavin 5'-phosphotransferase (rxn00392_c0), EC 2.7.1.26
   ATP + Riboflavin ⇌ ADP + FMN + H+  (cytosol)
   Genes: FA04_RS02125
   KEGG R00549

5. ATP:FMN adenylyltransferase (rxn00122_c0), EC 2.7.7.2
   ATP + FMN → PPi + FAD  (cytosol)
   Genes: FA04_RS02125
   KEGG R00161

6. GTP 7,8-8,9-dihydrolase (diphosphate-forming) (rxn00300_c0), EC 3.5.4.25
   3 H2O + GTP → PPi + Formate + 3 H+ + 2,5-Diamino-6-(5'-phosphoribosylamino)-4-pyrimidineone  (cytosol)
   Genes: ribB
   KEGG R00425

7. 2,5-Diamino-6-hydroxy-4-(5-phosphoribosylamino)-pyrimidine 2-aminohydrolase (rxn02475_c0), EC 3.5.4.26
   H2O + H+ + 2,5-Diamino-6-(5'-phosphoribosylamino)-4-pyrimidineone → NH3 + 5-Amino-6--5-phosphoribosylaminouracil  (cytosol)
   Genes: ribD
   KEGG R03459

8. 5-amino-6-(5-phosphoribitylamino)uracil:NADP+ 1'-oxidoreductase (rxn02474_c0), EC 1.1.1.193
   NADP + 5-Amino-6--5-phosphoribitylaminouracil ⇌ NADPH + H+ + 5-Amino-6--5-phosphoribosylaminouracil  (cytosol)
   Genes: ribD
   KEGG R03458

9. pyrimidine phosphatase (rxn05039_c0), EC 3.1.3.-, 3.1.3.104
   H2O + 5-Amino-6--5-phosphoribitylaminouracil → Phosphate + 4--1-D-Ribitylamino-5-aminouracil  (cytosol)
   KEGG R07280

Genes: ribB, FA04_RS02125, FA04_RS11225, ribH, FA04_RS04725, ribD